# Cardiolipin Biosynthesis CL(18:1(9Z)/16:1(9Z)/20:4(5Z,8Z,11Z,14Z)/16:1(9Z)) (SMP0079133, PW080149)

Organism: Bos taurus
Category: Metabolic

## Reactions
1. NADH + Dihydroxyacetone phosphate + Hydrogen Ion => NAD + Glycerol 3-phosphate; enzyme: Glycerol-3-phosphate dehydrogenase [NAD(+)], cytoplasmic (GPD1)
2. Oleoyl-CoA + Glycerol 3-phosphate => Coenzyme A + LPA(18:1(9Z)/0:0); enzyme: Dihydroxyacetone phosphate acyltransferase (GNPAT)
3. LPA(18:1(9Z)/0:0) + Palmitoleyl-CoA => Coenzyme A + PA(18:1(9Z)/16:1(9Z)); enzyme: 1-acyl-sn-glycerol-3-phosphate acyltransferase delta (AGPAT4)
4. Transport: PA(18:1(9Z)/16:1(9Z)) [Mitochondrial Outer Membrane] => PA(18:1(9Z)/16:1(9Z)) [Mitochondrial Inner Membrane]
5. PA(18:1(9Z)/16:1(9Z)) + Cytidine triphosphate => CDP-DG(18:1(9Z)/16:1(9Z)) + Pyrophosphate; enzyme: Phosphatidate cytidylyltransferase 2 (CDS2); EC 2.7.7.41
6. CDP-DG(18:1(9Z)/16:1(9Z)) + Glycerol 3-phosphate => Cytidine monophosphate + PGP(18:1(9Z)/16:1(9Z)); enzyme: CDP-diacylglycerol--glycerol-3-phosphate 3-phosphatidyltransferase, mitochondrial (PGS1); EC 2.7.8.5
7. PGP(18:1(9Z)/16:1(9Z)) + Water => PG(18:1(9Z)/16:1(9Z)) + Phosphate; enzyme: Protein tyrosine phosphatase, mitochondrial 1 (PTPMT1)
8. PG(18:1(9Z)/16:1(9Z)) + CDP-DG(20:4(5Z,8Z,11Z,14Z)/16:1(9Z)) => Cytidine monophosphate + CL(18:1(9Z)/16:1(9Z)/20:4(5Z,8Z,11Z,14Z)/16:1(9Z)); enzyme: CRLS1 protein (CRLS1)

## Linked pathways
Glycolysis via Dihydroxyacetone phosphate

## Proteins
Glycerol-3-phosphate dehydrogenase [NAD(+)], cytoplasmic (GPD1, Q5EA88); Phosphatidate cytidylyltransferase 2 (CDS2, A0JNC1); Dihydroxyacetone phosphate acyltransferase (GNPAT, A4IF87); CDP-diacylglycerol--glycerol-3-phosphate 3-phosphatidyltransferase, mitochondrial (PGS1, Q2KJ28); CRLS1 protein (CRLS1, A5PJS7); Protein tyrosine phosphatase, mitochondrial 1 (PTPMT1, Q2NKZ7); 1-acyl-sn-glycerol-3-phosphate acyltransferase delta (AGPAT4, Q5E9R2)

## Metabolites
CDP-DG(18:1(9Z)/16:1(9Z)); CDP-DG(20:4(5Z,8Z,11Z,14Z)/16:1(9Z)); CL(18:1(9Z)/16:1(9Z)/20:4(5Z,8Z,11Z,14Z)/16:1(9Z)); Coenzyme A; Cytidine monophosphate; Cytidine triphosphate; Dihydroxyacetone phosphate; Glycerol 3-phosphate; Hydrogen Ion; LPA(18:1(9Z)/0:0); NAD; NADH; Oleoyl-CoA; PA(18:1(9Z)/16:1(9Z)); PG(18:1(9Z)/16:1(9Z)); PGP(18:1(9Z)/16:1(9Z)); Palmitoleyl-CoA; Phosphate; Pyrophosphate; Water

## Description
Cardiolipin (CL) is an important component of the inner mitochondrial membrane where it constitutes about 20% of the total lipid composition. It is essential for the optimal function of numerous enzymes that are involved in mitochondrial energy metabolism. (Wikipedia) Cardiolipin biosynthesis occurs mainly in the mitochondria, but there also exists an alternative synthesis route for CDP-diacylglycerol that takes place in the endoplasmic reticulum. This second route may supplement this pathway. All membrane-localized enzymes are coloured dark green in the image. First, dihydroxyacetone phosphate (or glycerone phosphate) from glycolysis is used by the cytosolic enzyme glycerol-3-phosphate dehydrogenase [NAD(+)] to synthesize sn-glycerol 3-phosphate. Second, the mitochondrial outer membrane enzyme glycerol-3-phosphate acyltransferase esterifies an acyl-group to the sn-1 position of sn-glycerol 3-phosphate to form 1-acyl-sn-glycerol 3-phosphate (lysophosphatidic acid or LPA). Third, the enzyme 1-acyl-sn-glycerol-3-phosphate acyltransferase converts LPA into phosphatidic acid (PA or 1,2-diacyl-sn-glycerol 3-phosphate) by esterifying an acyl-group to the sn-2 position of the glycerol backbone. PA is then transferred to the inner mitochondrial membrane to continue cardiolipin synthesis. Fourth, magnesium-dependent phosphatidate cytidylyltransferase catalyzes the conversion of PA into CDP-diacylglycerol. Fifth, CDP-diacylglycerol--glycerol-3-phosphate 3-phosphatidyltransferase synthesizes phosphatidylglycerophosphate (PGP). Sixth, phosphatidylglycerophosphatase and protein-tyrosine phosphatase dephosphorylates PGP to form phosphatidylglycerol (PG). Last, cardiolipin synthase catalyzes the synthesis of cardiolipin by transferring a phosphatidyl group from a second CDP-diacylglycerol to PG. It requires a divalent metal cation cofactor.